pyridoxal 5'-phosphate biosynthesis I in Bacteroides xylanisolvens
Subsystem of Generated by homology with MetaCyc database (JunGeng/Microbiota-D3), a genome-scale metabolic model of Bacteroides xylanisolvens. It holds 6 reactions and 7 genes.

reaction | equation | compartment | EC | gene rule | PMID
erythronate-4-phosphate dehydrogenase | 4-phospho-D-erythronate + NAD+ => (3R)-3-hydroxy-2-oxo-4 phosphooxybutanoate + NADH + H+ | system | 1.1.1.290 | WP_055235780.1 | -
phosphoserine aminotransferase;phosphohydroxythreonine aminotransferase | (3R)-3-hydroxy-2-oxo-4 phosphooxybutanoate + L-glutamate <=> 2-oxoglutarate + 4-phosphooxy-L-threonine | system | 2.6.1.52 | serC [WP_008022134.1] | -
4-hydroxythreonine-4-phosphate dehydrogenase | 4-phosphooxy-L-threonine + NAD+ => 3-amino-1-hydroxyacetone 1-phosphate + CO2 + NADH | system | 1.1.1.262 | WP_004315824.1 | -
pyridoxine 5'-phosphate synthase | 3-amino-1-hydroxyacetone 1-phosphate + 1-deoxy-D-xylulose 5-phosphate => H+ + pyridoxine 5'-phosphate + phosphate + 2 H2O | system | 2.6.99.2 | WP_004297247.1 | -
pyridoxine 5'-phosphate oxidase II;pyridoxine-5'-phosphate oxidase | oxygen + pyridoxine 5'-phosphate => hydrogen peroxide + pyridoxal 5'-phosphate | system | 1.4.3.5 | WP_074705496.1 | -
1-deoxy-D-xylulose-5-phosphate synthase;1-deoxy-D-xylulose 5-phosphate synthase;1-deoxyxylulose-5-phosphate synthase | D-glyceraldehyde 3-phosphate + H+ + pyruvate => CO2 + 1-deoxy-D-xylulose 5-phosphate | system | 2.2.1.7 | WP_004301493.1 or WP_074708094.1 | -